One subsystem of AGORA2 Staphylococcus aureus O11, a genome-scale metabolic model of Staphylococcus aureus O11, version 2.01: 9 reactions and 14 genes.

- 2 Acetyl-CoA <-> Acetoacetyl-CoA + Coenzyme A in the cytosol. Acetyl Coenzyme A C-Acetyltransferase (EC 2.3.1.9), encoded by (SaO11_00176 or SaO11_00552 or SaO11_00354) or (SaO11_00354 or SaO11_00552). Rhea 21039; KEGG R00238; MetaNetX MNXR95194.
- chorismate + L-glutamine -> anthranilate + L-glutamate + proton + Pyruvate in the cytosol. anthranilate synthase (EC 4.1.3.27), encoded by 948561.3.208_1.peg or 948561.3.209_2.peg. MetaNetX MNXR32743.
- anthranilate + 5-Phospho-alpha-D-ribose 1-diphosphate -> Diphosphate + N-(5-Phospho-D-ribosyl)anthranilate in the cytosol. anthranilate phosphoribosyltransferase (EC 2.4.2.18), encoded by 948561.3.210_5.peg. MetaNetX MNXR68365.
- N-(5-Phospho-D-ribosyl)anthranilate <-> 1-(2-Carboxyphenylamino)-1-deoxy-D-ribulose 5-phosphate in the cytosol. phosphoribosylanthranilate isomerase (EC 5.3.1.24), encoded by 948561.3.212_6.peg. MetaNetX MNXR4422.
- 1-(2-Carboxyphenylamino)-1-deoxy-D-ribulose 5-phosphate + proton -> C-(3-Indolyl)-glycerol 3-phosphate + Carbon dioxide + Water in the cytosol. indole-3-glycerol-phosphate synthase (EC 4.1.1.48), encoded by 948561.3.211_9.peg. MetaNetX MNXR3091.
- C-(3-Indolyl)-glycerol 3-phosphate + L-serine -> Glyceraldehyde 3-phosphate + Water + L-tryptophan in the cytosol. tryptophan synthase (indoleglycerol phosphate) (EC 4.2.1.20), encoded by 948561.3.213_11.peg or 948561.3.214_10.peg. MetaNetX MNXR7565.
- C-(3-Indolyl)-glycerol 3-phosphate <-> Glyceraldehyde 3-phosphate + Indole in the cytosol. (1S,2R)-1-C-(indol-3-yl)glycerol 3-phosphate (EC 4.2.1.20), encoded by SaO11_01255 and SaO11_01256. MetaNetX MNXR9546.
- Indole + L-serine -> Water + L-tryptophan in the cytosol. tryptophan synthase (indole) (EC 4.2.1.122, 4.2.1.20), encoded by SaO11_01255 and SaO11_01256.
- chorismate + Ammonium -> anthranilate + Water + proton + Pyruvate in the cytosol. anthranilate synthase 2 (EC 4.1.3.27), encoded by SaO11_01250 and SaO11_01251. MetaNetX MNXR81688.

Genes: SaO11_00176, SaO11_00552, SaO11_00354, 948561.3.210_5.peg, 948561.3.208_1.peg, 948561.3.209_2.peg, SaO11_01250, SaO11_01251, 948561.3.211_9.peg, 948561.3.212_6.peg, 948561.3.213_11.peg, 948561.3.214_10.peg, SaO11_01255, SaO11_01256

Subsystem: Tryptophan metabolism